Gluconeogenesis in Homo sapiens
Subsystem of S1SBMLmodel (Benjamin-Reyes-S/MitoCore-curation-workflow), a genome-scale metabolic model of Homo sapiens. It holds 3 reactions and 4 genes.

- H2O + D-Glucose 6-phosphate => Orthophosphate + D-Glucose in the cytosol. G6PPer alpha-D-Glucose 6-phosphate + H2O --> alpha-D-Glucose + Orthophosphate (EC 3.1.3.9, 3.1.3.1, 3.1.3.104, 3.1.3.2, 3.1.3.23, 3.1.3.25, 3.1.3.29, 3.1.3.58), encoded by G6PC1. Closed in the default model.
- H2O + D-Fructose 1,6-bisphosphate => Orthophosphate + D-Fructose 6-phosphate in the cytosol. FBP beta-D-Fructose 1,6-bisphosphate + H2O --> beta-D-Fructose 6-phosphate + Orthophosphate (EC 3.1.3.11), encoded by FBP1 or FBP2. Closed in the default model.
- Oxaloacetate + GTP => CO2 + Phosphoenolpyruvate + GDP in the cytosol. PEPCK GTP + oxaloacetate --> GDP + phosphoenolpyruvate + CO2 (EC 4.1.1.32), encoded by PCK1.